Glycolysis/gluconeogenesis in Enterococcus faecalis B1843
Subsystem of AGORA2 Enterococcus faecalis B1843, a genome-scale metabolic model of Enterococcus faecalis B1843, version 2.01. It holds 30 reactions and 36 genes.

1. 6-phospho-beta-glucosidase, EC 3.2.1.86
   H2O + Salicin 6-phosphate -> 2-(Hydroxymethyl)phenol + D-Glucose 6-phosphate  (cytosol)
   Genes: S9M_RS10965 or S9M_RS05385 or S9M_RS11890 or S9M_RS05475 or S9M_RS10140 or S9M_RS05380 or S9M_RS16180
   MetaNetX MNXR68225

2. alpha-D-Glucose 6-phosphate ketol-isomerase, EC 5.3.1.9
   D-Glucose 6-phosphate <-> beta-D-glucose 6-phosphate  (cytosol)
   Genes: S9M_RS10990
   MetaNetX MNXR69084

3. beta-D-Glucose 6-phosphate ketol-isomerase, EC 5.3.1.9
   beta-D-glucose 6-phosphate <-> D-Fructose 6-phosphate  (cytosol)
   Genes: S9M_RS10990
   MetaNetX MNXR82946

4. Phosphofructokinase, EC 2.7.1.11
   ATP + D-Fructose 6-phosphate -> ADP + D-Fructose 1,6-bisphosphate + H+  (cytosol)
   Genes: 1157352.3.1013_22.peg
   MetaNetX MNXR102507

5. Fructose-Bisphosphate Aldolase, EC 4.1.2.13
   D-Fructose 1,6-bisphosphate <-> Dihydroxyacetone phosphate + Glyceraldehyde 3-phosphate  (cytosol)
   Genes: 1157352.3.1132_5.peg
   Rhea 14732; KEGG R01068; MetaNetX MNXR99459

6. Triose-Phosphate Isomerase, EC 5.3.1.1
   Dihydroxyacetone phosphate <-> Glyceraldehyde 3-phosphate  (cytosol)
   Genes: 1157352.3.1886_45.peg
   KEGG R01015; MetaNetX MNXR104918

7. Glyceraldehyde-3-Phosphate Dehydrogenase, EC 1.2.1.12, 1.2.1.59
   Glyceraldehyde 3-phosphate + NAD+ + phosphate <-> 3-Phospho-D-glyceroyl phosphate + H+ + NADH  (cytosol)
   Rhea 10303; KEGG R01061; MetaNetX MNXR100040

8. Phosphoglycerate Kinase, EC 2.7.2.3
   3-Phospho-D-glycerate + ATP <-> 3-Phospho-D-glyceroyl phosphate + ADP  (cytosol)
   Genes: 1157352.3.1887_30.peg
   Rhea 14804; KEGG R01512; MetaNetX MNXR102538

9. Fructose-Bisphosphatase, EC 3.1.3.11
   D-Fructose 1,6-bisphosphate + H2O -> D-Fructose 6-phosphate + phosphate  (cytosol)
   Genes: 1157352.3.1456_9.peg
   MetaNetX MNXR99465

10. Glucose-6-Phosphate Isomerase, EC 5.3.1.9
   D-Glucose 6-phosphate <-> D-Fructose 6-phosphate  (cytosol)
   Genes: 1157352.3.1373_27.peg or 1157352.3.1442_27.peg
   MetaNetX MNXR102535

11. phosphoglucomutase, EC 5.4.2.2
   beta D-Glucose 1-phosphate <-> beta-D-glucose 6-phosphate  (cytosol)
   Genes: S9M_RS08670 or S9M_RS19870
   MetaNetX MNXR6562

12. Phosphoglucomutase, EC 5.4.2.2, 5.4.2.5, 5.4.2.8
   D-Glucose 1-phosphate <-> D-Glucose 6-phosphate  (cytosol)
   KEGG R08639; MetaNetX MNXR102548

13. Salicin 6 phosphate glucohydrolase, EC 3.2.1.86
   H2O + Salicin 6-phosphate -> 2-(Hydroxymethyl)phenol + beta-D-glucose 6-phosphate  (cytosol)
   Genes: S9M_RS05380 or S9M_RS16180 or S9M_RS10140 or S9M_RS05475 or S9M_RS05385 or S9M_RS11890 or S9M_RS10965
   MetaNetX MNXR54928

14. Arbutin 6-phosphate glucohydrolase, EC 3.2.1.86
   Arbutin 6-phosphate + H2O -> D-Glucose 6-phosphate + Hydroquinone  (cytosol)
   Genes: S9M_RS05380 or S9M_RS16180 or S9M_RS10140 or S9M_RS05475 or S9M_RS11890 or S9M_RS05385 or S9M_RS10965
   MetaNetX MNXR80352

15. Arbutin 6-phosphate glucohydrolase, EC 3.2.1.86
   Arbutin 6-phosphate + H2O -> beta-D-glucose 6-phosphate + Hydroquinone  (cytosol)
   Genes: S9M_RS10965 or S9M_RS11890 or S9M_RS05385 or S9M_RS05475 or S9M_RS10140 or S9M_RS05380 or S9M_RS16180
   MetaNetX MNXR79708

16. Acetyl Coenzyme A Synthetase, EC 6.2.1.1
   Acetate + ATP + CoA -> Acetyl-CoA + AMP + Diphosphate  (cytosol)
   Rhea 23179; KEGG R00235; MetaNetX MNXR95413

17. pyruvate dehydrogenase (dihydrolipoamide) reversible, EC 2.3.1.12
   S-Acetyldihydrolipoamide + CoA <-> Acetyl-CoA + dihydrolipoamide  (cytosol)
   Genes: S9M_RS10690
   MetaNetX MNXR55828

18. pyruvate dehydrogenase (dihydrolipoamide dehydrogenase), EC 1.8.1.4
   dihydrolipoamide + NAD+ -> H+ + lipoamide + NADH  (cytosol)
   Genes: S9M_RS10695 or S9M_RS18685
   MetaNetX MNXR55548

19. alcohol dehydrogenase (ethanol), EC 1.1.1.1, 1.1.1.71
   Ethanol + NAD+ <-> Acetaldehyde + H+ + NADH  (cytosol)
   Genes: S9M_RS12025 or S9M_RS12920 or S9M_RS08395
   Rhea 25293; KEGG R00754; MetaNetX MNXR95725

20. 6-phospho-beta-glucosidase, EC 3.2.1.86
   6-Phospho-beta-D-glucosyl-(1,4)-D-glucose + H2O -> D-Glucose 6-phosphate + D-glucose  (cytosol)
   Genes: S9M_RS05380 or S9M_RS16180 or S9M_RS10140 or S9M_RS05475 or S9M_RS05385 or S9M_RS11890 or S9M_RS10965
   MetaNetX MNXR93692

21. aldose 1-epimerase (glucose), reversible, EC 5.1.3.3
   beta D-glucose <-> D-glucose  (cytosol)
   Genes: S9M_RS08665 or S9M_RS09290
   MetaNetX MNXR93728

22. Hexokinase (D-Glucose:ATP), EC 2.7.1.1, 2.7.1.2
   ATP + D-glucose -> ADP + D-Glucose 6-phosphate + H+  (cytosol)
   Genes: S9M_RS17060
   Rhea 17828; KEGG R00299; MetaNetX MNXR100612

23. Enolase, EC 4.2.1.11
   D-Glycerate 2-phosphate <-> H2O + Phosphoenolpyruvate  (cytosol)
   Genes: 1157352.3.1885_3.peg
   Rhea 10167; KEGG R00658; MetaNetX MNXR97932

24. Pyruvate Kinase, EC 2.7.1.40
   ADP + H+ + Phosphoenolpyruvate -> ATP + Pyruvate  (cytosol)
   Genes: 1157352.3.1014_36.peg
   Rhea 18160; KEGG R00200; MetaNetX MNXR103371

25. L-Lactate Dehydrogenase, EC 1.1.1.27
   L-lactate + NAD+ <-> H+ + NADH + Pyruvate  (cytosol)
   Genes: S9M_RS07180 or S9M_RS05205
   Rhea 23447; KEGG R00703; MetaNetX MNXR101040

26. Pyruvate,phosphate dikinase., EC 2.7.9.1
   ATP + phosphate + Pyruvate -> AMP + H+ + Phosphoenolpyruvate + Diphosphate  (cytosol)
   Genes: S9M_RS09005
   MetaNetX MNXR4389

27. fructose-1-phosphate kinase, EC 2.7.1.56
   ATP + D-Fructose 1-phosphate -> ADP + D-Fructose 1,6-bisphosphate + H+  (cytosol)
   Genes: (S9M_RS07440 or S9M_RS07560) and (S9M_RS12830 or S9M_RS07440)
   MetaNetX MNXR2301

28. ATPD-glucose 6-phosphotransferase, EC 2.7.1.1
   ATP + beta D-glucose -> ADP + beta-D-glucose 6-phosphate + H+  (cytosol)
   Genes: S9M_RS17060
   MetaNetX MNXR5673

29. Phosphofructokinase, EC 2.7.1.11
   ATP + D-Tagatose 6-phosphate -> ADP + H+ + D-Tagatose 1,6-biphosphate  (cytosol)
   Genes: ((S9M_RS07560 or S9M_RS07440) and (S9M_RS07440 or S9M_RS12830)) or S9M_RS09110
   MetaNetX MNXR4173

30. Phosphoglycerate Mutase, EC 5.4.2.1, 5.4.2.11, 5.4.2.12
   D-Glycerate 2-phosphate <-> 3-Phospho-D-glycerate  (cytosol)
   Genes: 1157352.3.189_33.peg
   Rhea 15904; KEGG R01518; MetaNetX MNXR102547